1244529.3 (emmamglass/PATHGENN): Selenocompound metabolism
Organism: Campylobacter fetus subsp. testudinum Sp3
6 reactions and 17 genes.
The model file names no subsystems; reactions are grouped by the subsystem or pathway that their identifiers have in BiGG, VMH, KEGG or MetaCyc, so a group may be only a fragment of its pathway.
Identifiers like camp:CFT03427_0638 are KEGG genes, often of other species, which seem to stand in for this genome's matching genes.

reaction | equation | compartment | EC | gene rule | PMID
Hydrogen selenide:NADP+ oxidoreductase | Selenite + 3 NADPH + 4 H+ <=> Selenide + 3 H2O + 3 NADP | cytosol | 1.8.1.-, 1.8.1.9 | camp:CFT03427_0638 or mkn:MKAN_27165 or txy:Thexy_0250 or camp:CFT03427_0302 | -
Selenide,Water Dikinase | H2O + ATP + Selenide <=> Phosphate + AMP + H+ + Selenophosphate | cytosol | 2.7.9.3 | camp:CFT03427_0349 | -
Selenocysteine synthase | Selenophosphate + L-Seryl-tRNA(Sec) <=> L-Selenocysteinyl-tRNA(Sec) + Phosphate + 2 H+ | cytosol | 2.9.1.1 | camp:CFT03427_1505 | -
methaneselenol:NADP+ oxidoreductase | Methylselenic acid + 2 NADPH + 3 H+ <=> Methaneselenol + 2 H2O + 2 NADP | cytosol | 1.8.1.9 | camp:CFT03427_0638 or mkn:MKAN_27165 or txy:Thexy_0250 or camp:CFT03427_0302 | -
ATP:selenate adenylyltransferase | Selenate + ATP <=> PPi + Adenylylselenate | cytosol | 2.7.7.4 | bra:BRADO1063 or fpla:A4U99_03100 or ccoi:YSU_00810 or paco:AACT_2993 or bbt:BBta_6984 or cad:Curi_c25190 or pmob:HG718_01310 or camp:CFT03427_0416 or rpe:RPE_1761 | -
5-methyltetrahydropteroyltri-L-glutamate:L-selenohomocysteine Se-methyltransferase | Selenohomocysteine + 5-Methyltetrahydropteroyltri-L-glutamate <=> Tetrahydropteroyltri-L-glutamate + Selenomethionine | cytosol | 2.1.1.13, 2.1.1.14 | cfp:CR44_04445 or daa:AKL17_2636 | -

Genes: camp:CFT03427_0638, mkn:MKAN_27165, txy:Thexy_0250, camp:CFT03427_0302, bra:BRADO1063, fpla:A4U99_03100, ccoi:YSU_00810, paco:AACT_2993, bbt:BBta_6984, cad:Curi_c25190, pmob:HG718_01310, camp:CFT03427_0416, rpe:RPE_1761, camp:CFT03427_1505, camp:CFT03427_0349, cfp:CR44_04445, daa:AKL17_2636